EMBL GEMs Kluyvera cryocrescens NBRC 102467: genome-scale metabolic model of Kluyvera cryocrescens NBRC 102467
Built automatically with CarveMe from the RefSeq genome (Machado et al. 2018, PMID 30192979).

The model has 2687 reactions, 1688 metabolites and 1474 genes. Metabolites by compartment: cytosol 937, periplasm 414, extracellular space 337.
The model file names no subsystems; reactions are grouped by the subsystem or pathway that their identifiers have in BiGG, VMH, KEGG or MetaCyc, so a group may be only a fragment of its pathway.

Subsystems (reactions, genes):
- Exchange and demand reactions: 335, 0
- Transport, Inner Membrane: 301, 258
- Transport, Outer Membrane Porin: 261, 15
- Glycerophospholipid metabolism: 219, 24
- Cofactor and Prosthetic Group Biosynthesis: 186, 180
- Alternate Carbon Metabolism: 153, 154
- Cell Envelope Biosynthesis: 139, 66
- Nucleotide Salvage Pathway: 131, 87
- Transport: 123, 200
- Inorganic Ion Transport and Metabolism: 71, 71
- Membrane Lipid Metabolism: 63, 31
- Lipopolysaccharide Biosynthesis / Recycling: 61, 50
- Transport, extracellular: 60, 54
- Oxidative Phosphorylation: 49, 81
- Transport, Outer Membrane: 44, 29
- Murein Recycling: 34, 36
- Arginine and proline metabolism: 34, 39
- Glycolysis / Gluconeogenesis: 26, 39
- Purine and Pyrimidine Biosynthesis: 25, 24
- Tyrosine, Tryptophan, and Phenylalanine Metabolism: 23, 32
- Valine, leucine, and isoleucine metabolism: 16, 19
- Citric Acid Cycle: 15, 25
- Threonine and Lysine Metabolism: 15, 21
- Aromatic Compounds Degradation, B Ketoadipate pathway: 14, 18
- Methionine Metabolism: 14, 17
- Reactions with no subsystem: 14, 15
- Pyruvate metabolism: 13, 27
- Cysteine Metabolism: 13, 31
- Glycine and Serine Metabolism: 13, 19
- Nitrogen metabolism: 12, 8
- Pentose phosphate pathway: 12, 12
- Murein Biosynthesis: 12, 12
- Histidine metabolism: 10, 8
- Folate Metabolism: 10, 12
- 4 hydroxyphenylacetate catabolism: 8, 14
- Alanine and Aspartate Metabolism: 8, 16
- Carbohydrates and related molecules: 8, 2
- Phosphate and sulfur: 8, 2
- Anaplerotic Reactions: 8, 10
- Methylglyoxal Metabolism: 6, 12
- Lysine metabolism: 6, 6
- Putative Transporters: 6, 5
- Starch and sucrose metabolism: 5, 6
- Glutamate metabolism: 5, 8
- Sulfur metabolism: 4, 5
- ATP-driven transport: 4, 16
- Aromatic Acid Breakdown: 3, 11
- Glycerolipid metabolism: 3, 8
- Glycine, serine and threonine metabolism: 3, 1
- Membrane bioenergetics: 3, 2
- Fatty Acid Metabolism: 3, 4
- Glyoxylate and dicarboxylate metabolism: 3, 4
- Glycine, serine, alanine, and threonine metabolism: 3, 3
- Glyoxylate Metabolism: 3, 5
- NAD Metabolism: 3, 1
- Phenylalanine metabolism: 3, 6
- Aromatic Compound degradation: 3, 2
- Fatty Acid Degradation: 2, 2
- Vitamins and Cofactor Biosynthesis: 2, 2
- Alternate Carbon and Nitrogen source, Amines and Polyamines Metabolism: 2, 2
- Nucleotides: 2, 1
- Nucleotide Metabolism: 2, 2
- Secondary transporters: 2, 2
- Central Metabolism: 2, 3
- Tyrosine metabolism: 2, 4
- Oxidoreduction of electron transfer metabolites: 2, 14
- Biomass and maintenance functions: 2, 4
- Respiration: 2, 1
- Fructose and mannose metabolism: 2, 1
- Benzoate degradation: 1, 2
- Urea cycle and metabolism of amino groups: 1, 2
- Riboflavin metabolism: 1, 1
- Propanoate metabolism: 1, 1
- Redox Metabolism: 1, 2
- Urea cycle/amino group metabolism: 1, 1
- ARG transport: 1, 1
- Other Amino Acid Metabolism: 1, 2
- Phenylacetyl-CoA pathway: 1, 3
- Methane metabolism: 1, 2
- Wood Ljungadhl Pathway: 1, 1
- Iron uptake and metabolism: 1, 3
- Photosynthesis: 1, 0
- Galactose metabolism: 1, 0
- Glutathione metabolism: 1, 2
- Butanoate metabolism: 1, 2
- Polyprenyl Metabolism: 1, 1
- Inositol phosphate metabolism: 1, 0
- 1 2 Propanediol Catabolism: 1, 0
- Other: 1, 0
- Pyrimidine metabolism: 1, 1
- Nitrite metabolism: 1, 1
- ORN transport: 1, 4
- Vitamin B6 metabolism: 1, 1
- Raffinose Metabolism: 1, 2
- Alternate Carbon source: 1, 2
- Amino Acid Metabolism: 1, 1
- SUCC transport: 1, 1
- FUM transport: 1, 1
- Cofactor and Prosthetic Group Metabolism: 1, 6
- Thiamine metabolism: 1, 0
- Tryptophan metabolism: 1, 4
- Transport, ABC system: 1, 5

Biomass reaction Biomass reaction: 0.000215957 10-Formyltetrahydrofolate + 0.497466 L-Alanine + 0.000215957 S-Adenosyl-L-methionine + 0.286451 L-Arginine + 0.233442 L-Asparagine + 0.233442 L-Aspartate + 52.4155 ATP + 0.00504062 Calcium + 0.00504062 Chloride + 0.000557809 Coenzyme A + 9.68419e-05 Co2+ + 0.129292 CTP + 0.000686609 Cu2+ + 0.0886878 L-Cysteine + 0.0253397 DATP + 0.0261638 DCTP + 0.0261638 DGTP + 0.0253397 DTTP + 0.000215957 Flavin adenine dinucleotide oxidized + 0.00650293 Fe2+ + 0.00756142 Fe3+ + 0.254849 L-Glutamine + 0.254849 L-Glutamate + 0.59329 Glycine + 0.208303 GTP + 47.0666 H2O + 0.0917461 L-Histidine + 0.281354 L-Isoleucine + 0.189029 Potassium + 0.436303 L-Leucine + 0.332324 L-Lysine + 0.148832 L-Methionine + 0.00840103 Magnesium + 0.000215957 5,10-Methylenetetrahydrofolate + 0.000669178 Mn2+ + 9.68419e-05 Menaquinol 8 + 0.00177318 Nicotinamide adenine dinucleotide + 0.000432883 Nicotinamide adenine dinucleotide phosphate + 0.179414 L-Phenylalanine + 0.214074 L-Proline + 0.000215957 Pyridoxal 5'-phosphate + 0.000215957 Riboflavin + 0.208977 L-Serine + 0.004201 Sulfate + 0.000215957 5,6,7,8-Tetrahydrofolate + 0.000215957 Thiamine diphosphate + 0.245675 L-Threonine + 0.0550478 L-Tryptophan + 0.133541 L-Tyrosine + 0.0968419 Undecaprenyl-diphospho-N-acetylmuramoyl-(N-acetylglucosamine)-L-ala-D-glu-meso-2,6-diaminopimeloyl-D-ala-D-ala + 0.139553 UTP + 0.409798 L-Valine + 0.000330231 Zinc => 52.2462 ADP + 52.2462 H+ + 52.242 Phosphate + 0.749462 Diphosphate